One subsystem of Model Exported from COBRA Toolbox (hongzhonglu/yeast_GEM_multi_omics_analysis), a genome-scale metabolic model of Saccharomyces cerevisiae S288C: 9 reactions and 5 genes.

1. catalase
   2 hydrogen peroxide -> 2 H2O + oxygen  (cytoplasm)
   Genes: CTT1
   Note: KEGG ID curated (PR #220)

2. catalase
   2 hydrogen peroxide -> 2 H2O + oxygen  (cytoplasm)
   Genes: CTA1

3. formate dehydrogenase
   formate + NAD -> CO2 + NADH  (cytoplasm)
   Genes: FDH1

4. oxalate:CoA ligase (AMP-forming)
   ATP + CoA + Oxalate <-> AMP + diphosphate + Oxalyl-CoA  (cytoplasm)
   Genes: PCS60
   Note: added after new annotation (PR #142)

5. 2-phosphoglycolate phosphohydrolase
   H2O + 2-phosphoglycolate -> phosphate + glycolate  (cytoplasm)

6. Glycolate:NAD+ oxidoreductase
   NAD + glycolate <-> glyoxylate + H+ + NADH  (cytoplasm)
   Genes: GOR1
   Note: added after new annotation (PR #142)

7. 3-oxalomalate glyoxylate-lyase (oxaloacetate-forming)
   3-oxalomalate(3-) <-> glyoxylate + oxaloacetate  (cytoplasm)

8. seed:rxn00681
   CoA + H+ + 2-hydroxyglutarate <-> glyoxylate + H2O + propionyl-CoA  (cytoplasm)
   Note: metabolites observed in metabolomics data (PR #156) | model.S(400,3932) curated (PR #222) | model.S(601,3932) curated (PR #222) | model.S(610,3932) curated (PR #222)

9. malate/beta-methylmalate synthase
   glyoxylate + H2O + propionyl-CoA -> CoA + H+ + (2R,3S)-3-methylmalate  (cytoplasm)
   Note: metabolites observed in metabolomics data (PR #156)

Subsystem: Glyoxylate and dicarboxylate metabolism